Glyoxylate and dicarboxylate metabolism in Chlamydophila psittaci (strain ATCC VR-125 / 6BC)
Subsystem of Path2Models BMID000000140742, a genome-scale metabolic model of Chlamydophila psittaci (strain ATCC VR-125 / 6BC). It holds 8 reactions and 4 genes.
The model assigns no subsystems; reactions are grouped by the KEGG pathway of their KEGG reaction, so a group may be only a fragment of its pathway. Arrows are two-way because the pipeline did not curate directions.

1. citrate hydro-lyase (cis-aconitate-forming), EC 4.2.1.3, 4.2.1.4
   H2O + cis-aconitate(3-) <=> citrate  (intracellular)

2. acetyl-CoA:oxaloacetate C-acetyltransferase (thioester-hydrolysing), EC 2.3.3.1, 2.3.3.3, 4.1.3.7
   H2O + acetyl-CoA(4-) + oxaloacetate <=> H(+) + CoA + citrate  (intracellular)

3. 10-Formyltetrahydrofolate amidohydrolase, EC 3.5.1.10
   H2O + 10-formyltetrahydrofolate(2-) <=> H(+) + formate + (6S)-5,6,7,8-tetrahydrofolate  (intracellular)

4. 5,10-Methylenetetrahydrofolate:glycine hydroxymethyltransferase, EC 2.1.2.1
   (6R)-5,10-methylenetetrahydrofolate + H2O + glycine <=> L-serine + (6S)-5,6,7,8-tetrahydrofolate  (intracellular)
   Genes: CPSIT_0250 or MetaCyc_GC1A_268_MONOMER

5. L-Serine:glyoxylate aminotransferase, EC 2.6.1.45
   L-serine + glyoxylate <=> glycine + 3-hydroxypyruvate  (intracellular)
   Genes: CPSIT_0250

6. glycine synthase, EC 1.4.4.2, 1.8.1.4, 2.1.2.10
   glycine + (6S)-5,6,7,8-tetrahydrofolate + NAD(+) <=> NADH(2-) + CO(2) + NH4(+) + (6R)-5,10-methylenetetrahydrofolate  (intracellular)
   Genes: CPSIT_0389

7. (S)-malate:NAD+ oxidoreductase, EC 1.1.1.299, 1.1.1.37, 1.1.1.38
   H(+) + NADH(2-) + oxaloacetate <=> NAD(+) + (S)-malate  (intracellular)
   Genes: CPSIT_0779

8. hydrogen-peroxide:hydrogen-peroxide oxidoreductase, EC 1.11.1.21, 1.11.1.6
   2 H2O + dioxygen <=> 2 hydrogen peroxide  (intracellular)

Genes: CPSIT_0779, CPSIT_0250, MetaCyc_GC1A_268_MONOMER, CPSIT_0389